Transport, Inner Membrane in Pseudomonas putida KT2440 (part 2 of 2)
Subsystem of Putida (Unsaif/metabolic_modelling_advancements), a genome-scale metabolic model of Pseudomonas putida KT2440. It holds 177 reactions and 173 genes.
The model file names no subsystems; reactions are grouped by the subsystem or pathway that their identifiers have in BiGG, VMH, KEGG or MetaCyc, so a group may be only a fragment of its pathway.

reaction | equation | compartment | EC | gene rule | PMID
OROTt2_2pp: Orotate transport via proton symport (2 H) (periplasm) | 2 H+ [periplasm] + Orotate [periplasm] => 2 H+ [cytosol] + Orotate [cytosol] | several | - | NP_744206.2 | -
OXFOt4pp: Oxalate:Formate antiporter (periplasm) | Formate [cytosol] + Oxalate [periplasm] <=> Oxalate [cytosol] + Formate [periplasm] | several | - | NP_743841.1 | -
PA120abcpp: Phosphatidate transport via ABC system (n-C12:0, periplasm) | ATP [cytosol] + H2O [cytosol] + 1,2-didodecanoyl-sn-glycerol 3-phosphate [cytosol] => ADP [cytosol] + H+ [cytosol] + Phosphate [cytosol] + 1,2-didodecanoyl-sn-glycerol 3-phosphate [periplasm] | several | - | NP_744268.1 or NP_745604.1 | -
PA140abcpp: Phosphatidate transport via ABC system (n-C14:0, periplasm) | ATP [cytosol] + H2O [cytosol] + 1,2-ditetradecanoyl-sn-glycerol 3-phosphate [cytosol] => ADP [cytosol] + H+ [cytosol] + Phosphate [cytosol] + 1,2-ditetradecanoyl-sn-glycerol 3-phosphate [periplasm] | several | - | NP_744268.1 or NP_745604.1 | -
PA141abcpp: Phosphatidate transport via ABC system (n-C14:1, periplasm) | ATP [cytosol] + H2O [cytosol] + 1,2-ditetradec-7-enoyl-sn-glycerol 3-phosphate [cytosol] => ADP [cytosol] + H+ [cytosol] + Phosphate [cytosol] + 1,2-ditetradec-7-enoyl-sn-glycerol 3-phosphate [periplasm] | several | - | NP_744268.1 or NP_745604.1 | -
PA160abcpp: Phosphatidate transport via ABC system (n-C16:0, periplasm) | ATP [cytosol] + H2O [cytosol] + 1,2-dihexadecanoyl-sn-glycerol 3-phosphate [cytosol] => ADP [cytosol] + H+ [cytosol] + Phosphate [cytosol] + 1,2-dihexadecanoyl-sn-glycerol 3-phosphate [periplasm] | several | - | NP_744268.1 or NP_745604.1 | -
PA161abcpp: Phosphatidate transport via ABC system (n-C16:1, periplasm) | ATP [cytosol] + H2O [cytosol] + 1,2-dihexadec-9-enoyl-sn-glycerol 3-phosphate [cytosol] => ADP [cytosol] + H+ [cytosol] + Phosphate [cytosol] + 1,2-dihexadec-9-enoyl-sn-glycerol 3-phosphate [periplasm] | several | - | NP_744268.1 or NP_745604.1 | -
PA180abcpp: Phosphatidate transport via ABC system (n-C18:0, periplasm) | ATP [cytosol] + H2O [cytosol] + 1,2-dioctadecanoyl-sn-glycerol 3-phosphate [cytosol] => ADP [cytosol] + H+ [cytosol] + Phosphate [cytosol] + 1,2-dioctadecanoyl-sn-glycerol 3-phosphate [periplasm] | several | - | NP_744268.1 or NP_745604.1 | -
PA181abcpp: Phosphatidate transport via ABC system (n-C18:1, periplasm) | ATP [cytosol] + H2O [cytosol] + 1,2-dioctadec-11-enoyl-sn-glycerol 3-phosphate [cytosol] => ADP [cytosol] + H+ [cytosol] + Phosphate [cytosol] + 1,2-dioctadec-11-enoyl-sn-glycerol 3-phosphate [periplasm] | several | - | NP_744268.1 or NP_745604.1 | -
PACt3: Phenylacetic acid transport via sodium symport MSF | Sodium [periplasm] + Phenylacetic acid [periplasm] <=> Sodium [cytosol] + Phenylacetic acid [cytosol] | several | - | NP_745415.1 | -
PE120abcpp: Phosphatidylethanolamine transport via ABC system (n-C12:0, periplasm) | ATP [cytosol] + H2O [cytosol] + Phosphatidylethanolamine (didodecanoyl, n-C12:0) [cytosol] => ADP [cytosol] + H+ [cytosol] + Phosphate [cytosol] + Phosphatidylethanolamine (didodecanoyl, n-C12:0) [periplasm] | several | - | NP_744268.1 or NP_745604.1 or NP_747038.1 | -
PE140abcpp: Phosphatidylethanolamine transport via ABC system (n-C14:0, periplasm) | ATP [cytosol] + H2O [cytosol] + Phosphatidylethanolamine (ditetradecanoyl, n-C14:0) [cytosol] => ADP [cytosol] + H+ [cytosol] + Phosphate [cytosol] + Phosphatidylethanolamine (ditetradecanoyl, n-C14:0) [periplasm] | several | - | NP_744268.1 or NP_745604.1 | -
PE141abcpp: Phosphatidylethanolamine transport via ABC system (n-C14:1, periplasm) | ATP [cytosol] + H2O [cytosol] + Phosphatidylethanolamine (ditetradec-7-enoyl, n-C14:1) [cytosol] => ADP [cytosol] + H+ [cytosol] + Phosphate [cytosol] + Phosphatidylethanolamine (ditetradec-7-enoyl, n-C14:1) [periplasm] | several | - | NP_744268.1 or NP_745604.1 | -
PE160abcpp: Phosphatidylethanolamine transport via ABC system (n-C16:0, periplasm) | ATP [cytosol] + H2O [cytosol] + Phosphatidylethanolamine (dihexadecanoyl, n-C16:0) [cytosol] => ADP [cytosol] + H+ [cytosol] + Phosphate [cytosol] + Phosphatidylethanolamine (dihexadecanoyl, n-C16:0) [periplasm] | several | - | NP_744268.1 or NP_745604.1 or NP_747038.1 | -
PE161abcpp: Phosphatidylethanolamine transport via ABC system (n-C16:1, periplasm) | ATP [cytosol] + H2O [cytosol] + Phosphatidylethanolamine (dihexadec-9enoyl, n-C16:1) [cytosol] => ADP [cytosol] + H+ [cytosol] + Phosphate [cytosol] + Phosphatidylethanolamine (dihexadec-9enoyl, n-C16:1) [periplasm] | several | - | NP_744268.1 or NP_745604.1 or NP_747038.1 | -
PE180abcpp: Phosphatidylethanolamine transport via ABC system (n-C18:0, periplasm) | ATP [cytosol] + H2O [cytosol] + Phosphatidylethanolamine (dioctadecanoyl, n-C18:0) [cytosol] => ADP [cytosol] + H+ [cytosol] + Phosphate [cytosol] + Phosphatidylethanolamine (dioctadecanoyl, n-C18:0) [periplasm] | several | - | NP_744268.1 or NP_745604.1 or NP_747038.1 | -
PE181abcpp: Phosphatidylethanolamine transport via ABC system (n-C18:1, periplasm) | ATP [cytosol] + H2O [cytosol] + Phosphatidylethanolamine (dioctadec-11-enoyl, n-C18:1) [cytosol] => ADP [cytosol] + H+ [cytosol] + Phosphate [cytosol] + Phosphatidylethanolamine (dioctadec-11-enoyl, n-C18:1) [periplasm] | several | - | NP_744268.1 or NP_745604.1 or NP_747038.1 | -
PG120abcpp: Phosphatidylglycerol transport via ABC system (n-C12:0, periplasm) | ATP [cytosol] + H2O [cytosol] + Phosphatidylglycerol (didodecanoyl, n-C12:0) [cytosol] => ADP [cytosol] + H+ [cytosol] + Phosphate [cytosol] + Phosphatidylglycerol (didodecanoyl, n-C12:0) [periplasm] | several | - | NP_744268.1 or NP_745604.1 | -
PG140abcpp: Phosphatidylglycerol transport via ABC system (n-C14:0, periplasm) | ATP [cytosol] + H2O [cytosol] + Phosphatidylglycerol (ditetradecanoyl, n-C14:0) [cytosol] => ADP [cytosol] + H+ [cytosol] + Phosphate [cytosol] + Phosphatidylglycerol (ditetradecanoyl, n-C14:0) [periplasm] | several | - | NP_744268.1 or NP_745604.1 | -
PG141abcpp: Phosphatidylglycerol transport via ABC system (n-C14:1, periplasm) | ATP [cytosol] + H2O [cytosol] + Phosphatidylglycerol (ditetradec-7-enoyl, n-C14:1) [cytosol] => ADP [cytosol] + H+ [cytosol] + Phosphate [cytosol] + Phosphatidylglycerol (ditetradec-7-enoyl, n-C14:1) [periplasm] | several | - | NP_744268.1 or NP_745604.1 | -
PG160abcpp: Phosphatidylglycerol transport via ABC system (n-C16:0, periplasm) | ATP [cytosol] + H2O [cytosol] + Phosphatidylglycerol (dihexadecanoyl, n-C16:0) [cytosol] => ADP [cytosol] + H+ [cytosol] + Phosphate [cytosol] + Phosphatidylglycerol (dihexadecanoyl, n-C16:0) [periplasm] | several | - | NP_744268.1 or NP_745604.1 | -
PG161abcpp: Phosphatidylglycerol transport via ABC system (n-C16:1, periplasm) | ATP [cytosol] + H2O [cytosol] + Phosphatidylglycerol (dihexadec-9-enoyl, n-C16:1) [cytosol] => ADP [cytosol] + H+ [cytosol] + Phosphate [cytosol] + Phosphatidylglycerol (dihexadec-9-enoyl, n-C16:1) [periplasm] | several | - | NP_744268.1 or NP_745604.1 | -
PG180abcpp: Phosphatidylglycerol transport via ABC system (n-C18:0, periplasm) | ATP [cytosol] + H2O [cytosol] + Phosphatidylglycerol (dioctadecanoyl, n-C18:0) [cytosol] => ADP [cytosol] + H+ [cytosol] + Phosphate [cytosol] + Phosphatidylglycerol (dioctadecanoyl, n-C18:0) [periplasm] | several | - | NP_744268.1 or NP_745604.1 | -
PG181abcpp: Phosphatidylglycerol transport via ABC system (n-C18:1, periplasm) | ATP [cytosol] + H2O [cytosol] + Phosphatidylglycerol (dioctadec-11-enoyl, n-C18:1) [cytosol] => ADP [cytosol] + H+ [cytosol] + Phosphate [cytosol] + Phosphatidylglycerol (dioctadec-11-enoyl, n-C18:1) [periplasm] | several | - | NP_744268.1 or NP_745604.1 | -
PGP120abcpp: Phosphatidylglycerophosphate transport via ABC system (n-C12:0, periplasm) | ATP [cytosol] + H2O [cytosol] + Phosphatidylglycerophosphate (didodecanoyl, n-C12:0) [cytosol] => ADP [cytosol] + H+ [cytosol] + Phosphate [cytosol] + Phosphatidylglycerophosphate (didodecanoyl, n-C12:0) [periplasm] | several | - | NP_744268.1 or NP_745604.1 or NP_747038.1 | -
PGP160abcpp: Phosphatidylglycerophosphate transport via ABC system (n-C16:0, periplasm) | ATP [cytosol] + H2O [cytosol] + Phosphatidylglycerophosphate (dihexadecanoyl, n-C16:0) [cytosol] => ADP [cytosol] + H+ [cytosol] + Phosphate [cytosol] + Phosphatidylglycerophosphate (dihexadecanoyl, n-C16:0) [periplasm] | several | - | NP_744268.1 or NP_745604.1 or NP_747038.1 | -
PGP161abcpp: Phosphatidylglycerophosphate transport via ABC system (n-C16:1, periplasm) | ATP [cytosol] + H2O [cytosol] + Phosphatidylglycerophosphate (dihexadec-9-enoyl, n-C16:1) [cytosol] => ADP [cytosol] + H+ [cytosol] + Phosphate [cytosol] + Phosphatidylglycerophosphate (dihexadec-9-enoyl, n-C16:1) [periplasm] | several | - | NP_744268.1 or NP_745604.1 or NP_747038.1 | -
PGP180abcpp: Phosphatidylglycerophosphate transport via ABC system (n-C18:0, periplasm) | ATP [cytosol] + H2O [cytosol] + Phosphatidylglycerophosphate (dioctadecanoyl, n-C18:0) [cytosol] => ADP [cytosol] + H+ [cytosol] + Phosphate [cytosol] + Phosphatidylglycerophosphate (dioctadecanoyl, n-C18:0) [periplasm] | several | - | NP_744268.1 or NP_745604.1 or NP_747038.1 | -
PGP181abcpp: Phosphatidylglycerophosphate transport via ABC system (n-C18:1, periplasm) | ATP [cytosol] + H2O [cytosol] + Phosphatidylglycerophosphate (dioctadec-11-enoyl, n-C18:1) [cytosol] => ADP [cytosol] + H+ [cytosol] + Phosphate [cytosol] + Phosphatidylglycerophosphate (dioctadec-11-enoyl, n-C18:1) [periplasm] | several | - | NP_744268.1 or NP_745604.1 or NP_747038.1 | -
PHEt2rpp: L-phenylalanine reversible transport via proton symport (periplasm) | H+ [periplasm] + L-Phenylalanine [periplasm] <=> H+ [cytosol] + L-Phenylalanine [cytosol] | several | - | NP_743088.1 or NP_746603.1 or NP_746606.1 | -
PPAt2pp: H+/Propionate symporter (periplasm) | H+ [periplasm] + Propionate (n-C3:0) [periplasm] => H+ [cytosol] + Propionate (n-C3:0) [cytosol] | several | - | - | -
PPOHt2pp: Propanol transport in via proton symport (periplasm) | H+ [periplasm] + 1-Propanol [periplasm] => H+ [cytosol] + 1-Propanol [cytosol] | several | - | - | -
PROabcpp: L-proline transport via ABC system (periplasm) | ATP [cytosol] + H2O [cytosol] + L-Proline [periplasm] => ADP [cytosol] + H+ [cytosol] + Phosphate [cytosol] + L-Proline [cytosol] | several | - | (NP_744918.1 and NP_744919.2) or (NP_742461.1 and NP_742462.1 and NP_742463.1) or (NP_743029.1 and NP_743030.1 and NP_743031.1) or (NP_743029.1 and NP_743031.1 and NP_743032.1) or (NP_743457.1 and NP_743458.1 and NP_743459.1 and NP_743460.1) | -
PROt2rpp: L-proline reversible transport via proton symport (periplasm) | H+ [periplasm] + L-Proline [periplasm] <=> H+ [cytosol] + L-Proline [cytosol] | several | - | NP_745058.1 or NP_746546.1 or NP_747132.1 or NP_747431.1 | -
PROGLYabcpp: L-Prolinylglycine (Pro-Gly) transport via ABC system (periplasm) | ATP [cytosol] + H2O [cytosol] + L-Prolinylglycine [periplasm] => ADP [cytosol] + H+ [cytosol] + Phosphate [cytosol] + L-Prolinylglycine [cytosol] | several | - | NP_743039.1 and NP_743040.1 and NP_743041.1 and NP_743042.1 and NP_743046.1 | -
PROt4pp: Na+/Proline-L symporter (periplasm) | Sodium [periplasm] + L-Proline [periplasm] => Sodium [cytosol] + L-Proline [cytosol] | several | - | NP_747049.2 | -
PTRCabcpp: Putrescine transport via ABC system (periplasm) | ATP [cytosol] + H2O [cytosol] + Putrescine [periplasm] => ADP [cytosol] + H+ [cytosol] + Phosphate [cytosol] + Putrescine [cytosol] | several | 3.6.3.31 | NP_745947.1 or (NP_742577.1 and NP_742578.1 and NP_742579.1 and NP_742580.1) or (NP_743640.1 and NP_743641.1 and NP_743642.1 and NP_743644.1) or (NP_747278.1 and NP_747279.1 and NP_747280.1 and NP_747281.1) or (NP_747278.1 and NP_747279.1 and NP_747280.1 and NP_747283.1) | -
PTRCt2pp: Putrescine transport in via proton symport | H+ [periplasm] + Putrescine [periplasm] => H+ [cytosol] + Putrescine [cytosol] | several | - | NP_743389.1 | -
RIBabcpp: D-ribose transport via ABC system (periplasm) | ATP [cytosol] + H2O [cytosol] + D-Ribose [periplasm] => ADP [cytosol] + H+ [cytosol] + Phosphate [cytosol] + D-Ribose [cytosol] | several | 3.6.3.17 | NP_744602.1 and NP_744603.1 and NP_744604.1 and NP_744607.1 | -
SALCHS4abcpp: Salmochelin S4 transport via ABC system periplasm | ATP [cytosol] + H2O [cytosol] + Salmochelin-S4 [cytosol] => ADP [cytosol] + H+ [cytosol] + Phosphate [cytosol] + Salmochelin-S4 [periplasm] | several | - | NP_742336.1 or NP_742965.1 | -
SERt2rpp: L-serine reversible transport via proton symport (periplasm) | H+ [periplasm] + L-Serine [periplasm] <=> H+ [cytosol] + L-Serine [cytosol] | several | - | NP_745725.1 | -
SERt4pp: L-serine via sodium symport (periplasm) | Sodium [periplasm] + L-Serine [periplasm] => Sodium [cytosol] + L-Serine [cytosol] | several | - | NP_744591.1 | -
SULFACabcpp: Sulfoacetate transport via ABC system (periplasm) | ATP [cytosol] + H2O [cytosol] + Sulfoacetate [periplasm] => ADP [cytosol] + H+ [cytosol] + Phosphate [cytosol] + Sulfoacetate [cytosol] | several | - | (NP_742377.1 and NP_742835.1 and NP_745371.1) or (NP_742377.1 and NP_745080.1 and NP_745371.1) or (NP_742377.1 and NP_745371.1 and NP_745773.1) or (NP_742378.1 and NP_745771.1 and NP_745772.1) | -
T4HCINNMtpp: T4HCINNM transport via diffusion  periplasm | Trans 4 Hydroxycinnamate [periplasm] <=> Trans 4 Hydroxycinnamate [cytosol] | several | - | - | -
TARTRDtpp: D Tartrate facilitated transport periplasm | D-tartrate [periplasm] <=> D-tartrate [cytosol] | several | - | - | -
TAURabcpp: Taurine transport via ABC system (periplasm) | ATP [cytosol] + H2O [cytosol] + Taurine [periplasm] => ADP [cytosol] + H+ [cytosol] + Phosphate [cytosol] + Taurine [cytosol] | several | 3.6.3.36 | (NP_742376.1 and NP_742378.1 and NP_745771.1) or (NP_742378.1 and NP_745771.1 and NP_745772.1) or (NP_742399.1 and NP_742400.1 and NP_742401.1) or (NP_742405.1 and NP_742407.1 and NP_742408.1) | -
TRPt2rpp: L-tryptophan reversible transport via proton symport (periplasm) | H+ [periplasm] + L-Tryptophan [periplasm] <=> H+ [cytosol] + L-Tryptophan [cytosol] | several | - | NP_743088.1 | -
TYRt2rpp: L-tyrosine reversible transport via proton symport (periplasm) | H+ [periplasm] + L-Tyrosine [periplasm] <=> H+ [cytosol] + L-Tyrosine [cytosol] | several | - | NP_743088.1 or NP_746603.1 or NP_746606.1 | -
UHBZ1t_pp: UHBZ1t LPAREN pp RPAREN | H+ [periplasm] + 4-Hydroxybenzoate [periplasm] <=> 4-Hydroxybenzoate [cytosol] + H+ [cytosol] | several | - | NP_743535.1 | -
VALabcpp: L-valine transport via ABC system (periplasm) | ATP [cytosol] + H2O [cytosol] + L-Valine [periplasm] => ADP [cytosol] + H+ [cytosol] + Phosphate [cytosol] + L-Valine [cytosol] | several | - | (NP_743457.1 and NP_743458.1 and NP_743459.1 and NP_743460.1) or (NP_743298.1 and NP_743299.1 and NP_743300.1 and NP_743301.1 and NP_743302.1) or (NP_746968.1 and NP_746969.1 and NP_746970.1 and NP_746971.1 and NP_746972.1) | -
VALt2rpp: L-valine reversible transport via proton symport (periplasm) | H+ [periplasm] + L-Valine [periplasm] <=> H+ [cytosol] + L-Valine [cytosol] | several | - | NP_746301.1 | -
VANKpp: Vanillateproton symport transport | H+ [periplasm] + Vanillate [periplasm] <=> H+ [cytosol] + Vanillate [cytosol] | several | - | NP_745871.1 | -
VNLNpp: Vanillinproton symport transport | H+ [periplasm] + Vanillin [periplasm] <=> H+ [cytosol] + Vanillin [cytosol] | several | - | NP_745871.1 | -
XANt2pp: Xanthine transport in via proton symport (periplasm) | H+ [periplasm] + Xanthine [periplasm] => H+ [cytosol] + Xanthine [cytosol] | several | - | NP_746122.1 | -
XTSNt2rpp: Xanthosine transport via proton symport (periplasm) | H+ [periplasm] + Xanthosine [periplasm] <=> H+ [cytosol] + Xanthosine [cytosol] | several | - | - | -
ARBt2rpp: L-arabinose transport via proton symport (periplasm) | L-Arabinose [periplasm] + H+ [periplasm] <=> L-Arabinose [cytosol] + H+ [cytosol] | several | - | - | -
ARBt3ipp: L-arabinose transport via proton antiport (periplasm) | L-Arabinose [cytosol] + H+ [periplasm] => H+ [cytosol] + L-Arabinose [periplasm] | several | - | NP_744576.1 | -
ARGabcpp: L-arginine transport via ABC system (periplasm) | ATP [cytosol] + H2O [cytosol] + L-Arginine [periplasm] => ADP [cytosol] + L-Arginine [cytosol] + H+ [cytosol] + Phosphate [cytosol] | several | 3.6.3.21 | (NP_746538.1 and NP_747125.1) or (NP_743457.1 and NP_743458.1 and NP_743459.1 and NP_743460.1) or (NP_746594.1 and NP_746595.1 and NP_746596.1 and NP_746597.1) | -
ARGORNt7pp: Arginine/ornithine antiporter (periplasm) | Ornithine [cytosol] + L-Arginine [periplasm] <=> L-Arginine [cytosol] + Ornithine [periplasm] | several | - | NP_743163.1 | -
ARGt3pp: L-arginine transport out via proton antiport (cytoplasm to periplasm) | L-Arginine [cytosol] + H+ [periplasm] => H+ [cytosol] + L-Arginine [periplasm] | several | - | NP_743077.1 | -
ORNabcpp: Ornithine transport via ABC system (periplasm) | ATP [cytosol] + H2O [cytosol] + Ornithine [periplasm] => ADP [cytosol] + H+ [cytosol] + Ornithine [cytosol] + Phosphate [cytosol] | several | 3.6.3.21 | NP_746594.1 and NP_746595.1 and NP_746596.1 and NP_746597.1 | -
CYSabcpp: L-cysteine uptake via ABC system (periplasm) | ATP [cytosol] + H2O [cytosol] + L-Cysteine [periplasm] => ADP [cytosol] + L-Cysteine [cytosol] + H+ [cytosol] + Phosphate [cytosol] | several | 3.6.3.21 | NP_742393.1 and NP_742394.1 and NP_742395.1 | -
CYStpp: L-cysteine export via facilitated transport | L-Cysteine [cytosol] => L-Cysteine [periplasm] | several | - | NP_745016.2 or NP_745544.1 or NP_745576.1 | -
DARBt2rpp: D-arabinose transport via proton symport (periplasm) | H+ [periplasm] + D Arabinose [periplasm] => H+ [cytosol] + D Arabinose [cytosol] | several | - | NP_743140.1 | -
DARBt3ipp: D-arabinose transport via proton antiport (periplasm) | H+ [periplasm] + D Arabinose [cytosol] => H+ [cytosol] + D Arabinose [periplasm] | several | - | NP_742953.1 or NP_744576.1 | -
GTHRDabc2pp: Glutathione export via ABC system (cytoplasm to periplasm) | ATP [cytosol] + Reduced glutathione [cytosol] + H2O [cytosol] => ADP [cytosol] + H+ [cytosol] + Phosphate [cytosol] + Reduced glutathione [periplasm] | several | - | NP_746333.1 | -
GTHRDabcpp: Reduced glutathione via ABC system (periplasm) | ATP [cytosol] + H2O [cytosol] + Reduced glutathione [periplasm] => ADP [cytosol] + Reduced glutathione [cytosol] + H+ [cytosol] + Phosphate [cytosol] | several | - | NP_746564.1 and NP_746565.1 and NP_746566.1 and NP_746569.1 | -
INDOLEt2pp: Indole transport via proton symport, irreversible (periplasm) | H+ [cytosol] + Indole [cytosol] => H+ [periplasm] + Indole [periplasm] | several | - | NP_743545.1 or (NP_743544.1 and NP_743545.1) or (NP_743544.1 and NP_743545.1 and NP_747026.1) or (NP_743545.1 and NP_745594.1 and NP_747026.1) | -
INDOLEt2rpp: Indole transport via proton symport, reversible (periplasm) | H+ [periplasm] + Indole [periplasm] <=> H+ [cytosol] + Indole [cytosol] | several | - | - | -
LYSabcpp: L-lysine transport via ABC system (periplasm) | ATP [cytosol] + H2O [cytosol] + L-Lysine [periplasm] => ADP [cytosol] + H+ [cytosol] + L-Lysine [cytosol] + Phosphate [cytosol] | several | 3.6.3.21 | (NP_746538.1 and NP_747125.1) or (NP_742447.1 and NP_742448.1 and NP_742449.1 and NP_742450.1) or (NP_745729.1 and NP_745730.1 and NP_745732.1 and NP_745733.1) or (NP_746594.1 and NP_746595.1 and NP_746596.1 and NP_746597.1) | -
LYSt3pp: L-lysine transport out via proton antiport (cytoplasm to periplasm) | L-Lysine [cytosol] + H+ [periplasm] => H+ [cytosol] + L-Lysine [periplasm] | several | - | NP_743077.1 or NP_744320.1 | -
MELIBt2pp: Melibiose transport in via symport (periplasm) | H+ [periplasm] + Melibiose [periplasm] => H+ [cytosol] + Melibiose [cytosol] | several | - | - | -
MELIBt3ipp: Melibiose transport in via antiport (periplasm) | Melibiose [cytosol] + H+ [periplasm] => H+ [cytosol] + Melibiose [periplasm] | several | - | NP_744576.1 | -
SPMDabcpp: Spermidine transport via ABC system (periplasm) | ATP [cytosol] + H2O [cytosol] + Spermidine [periplasm] => ADP [cytosol] + H+ [cytosol] + Phosphate [cytosol] + Spermidine [cytosol] | several | 3.6.3.31 | (NP_742577.1 and NP_742578.1 and NP_742579.1 and NP_742580.1) or (NP_743640.1 and NP_743641.1 and NP_743642.1 and NP_743644.1) | -
SPMDt3pp: Spermidine transport out via proton antiport (periplasm) | Spermidine [cytosol] + H+ [periplasm] => H+ [cytosol] + Spermidine [periplasm] | several | - | NP_743858.1 and NP_747033.1 | -
SUCCt2_2pp: Succinate transport via proton symport (2 H) (periplasm) | 2 H+ [periplasm] + Succinate [periplasm] => 2 H+ [cytosol] + Succinate [cytosol] | several | - | NP_743348.1 or NP_744206.2 | -
SUCCt3pp: Succinate transport out via proton antiport (periplasm) | Succinate [cytosol] + H+ [periplasm] => H+ [cytosol] + Succinate [periplasm] | several | - | - | -
THRabcpp: L-threonine transport via ABC system (periplasm) | ATP [cytosol] + H2O [cytosol] + L-Threonine [periplasm] => ADP [cytosol] + H+ [cytosol] + Phosphate [cytosol] + L-Threonine [cytosol] | several | - | NP_743298.1 and NP_743299.1 and NP_743300.1 and NP_743301.1 and NP_743302.1 | -
THRt2pp: L-threonine efflux transport via proton antiport (periplasm) | L-Threonine [cytosol] + H+ [periplasm] => H+ [cytosol] + L-Threonine [periplasm] | several | - | NP_744388.1 or NP_745165.1 | -
THRt4pp: L-threonine  via sodium symport (periplasm) | Sodium [periplasm] + L-Threonine [periplasm] => Sodium [cytosol] + L-Threonine [cytosol] | several | - | NP_744591.1 | -